Path2Models BMID000000142526: Streptomycin biosynthesis
Organism: Streptococcus agalactiae serotype Ia (strain GD201008-001)
7 reactions and 7 genes.
The model assigns no subsystems; reactions are grouped by the KEGG pathway of their KEGG reaction, so a group may be only a fragment of its pathway. Arrows are two-way because the pipeline did not curate directions.

1. ATP:D-glucose 6-phosphotransferase, EC 2.7.1.1, 2.7.1.2
   H(+) + beta-D-glucose 6-phosphate(2-) + ADP ⇌ ATP + D-glucopyranose  (intracellular)
   Genes: A964_0501
   KEGG R00299

2. 1D-myo-Inositol 3-phosphate phosphohydrolase, EC 3.1.3.25
   H2O + 1D-myo-inositol 3-phosphate(2-) ⇌ myo-inositol + phosphate  (intracellular)
   Genes: A964_0973
   KEGG R01187

3. dTDP-6-deoxy-L-talose:NADP+ 4-oxidoreductase, EC 1.1.1.133, 1.1.1.134
   H(+) + dTDP-4-dehydro-6-deoxy-L-mannose(2-) + NADPH ⇌ NADP(+) + dTDP-6-deoxy-beta-L-mannose  (intracellular)
   Genes: A964_1339
   KEGG R02776, R02777

4. dTDP-4-dehydro-6-deoxy-D-glucose 3,5-epimerase, EC 5.1.3.13
   dTDP-4-dehydro-6-deoxy-L-mannose(2-) ⇌ dTDP-4-dehydro-6-deoxy-alpha-D-glucose  (intracellular)
   Genes: A964_1172
   KEGG R06514

5. dTDPglucose 4,6-hydro-lyase, EC 4.2.1.46
   H2O + dTDP-4-dehydro-6-deoxy-alpha-D-glucose ⇌ dTDP-alpha-D-glucose  (intracellular)
   Genes: A964_1171
   KEGG R06513

6. dTTP:alpha-D-glucose-1-phosphate thymidylyltransferase, EC 2.7.7.24, 2.7.7.33
   H(+) + diphosphate(3-) + dTDP-alpha-D-glucose ⇌ H(+) + dTTP(3-) + alpha-D-glucose 1-phosphate(2-)  (intracellular)
   Genes: A964_1173
   KEGG R02328

7. alpha-D-Glucose 1-phosphate 1,6-phosphomutase, EC 5.4.2.2, 5.4.2.5
   beta-D-glucose 6-phosphate(2-) ⇌ alpha-D-glucose 1-phosphate(2-)  (intracellular)
   Genes: A964_1041
   KEGG R08639

Genes: A964_0501, A964_0973, A964_1339, A964_1172, A964_1171, A964_1173, A964_1041